Pathway: 2-Oxocarboxylic acid metabolism - Methylocystis bryophila
KEGG pathway mbry01210
Organism: Methylocystis bryophila (Prokaryotes > Bacteria > Alphaproteobacteria > Methylocystis)
Derived from the reference map by orthology, which does not show that the pathway is active here.
Class: Pathway map

2-Oxocarboxylic acids, also called 2-oxo acids and alpha-keto acids, are the most elementary set of metabolites that includes pyruvate (2-oxopropanoate), 2-oxobutanoate, oxaloacetate (2-oxosuccinate) and 2-oxoglutarate. This diagram illustrates the architecture of chain extension and modification reaction modules for 2-oxocarboxylic acids. The chain extension module RM001 is a tricarboxylic pathway where acetyl-CoA derived carbon is used to extend the chain length by one. The chain modification modules RM002 (including RM032) and RM033, together with a reductive amination step (RC00006 or RC00036), generate basic and branched-chain amino acids, respectively. The modification module RM030 is used in the biosynthesis of glucosinolates, a class of plant secondary metabolites, for conversion to oxime followed by addition of thio-glucose moiety. Furthermore, the chain extension from 2-oxoadipate to 2-oxosuberate is followed by coenzyme B biosynthesis in methonogenic archaea.

Valine/isoleucine biosynthesis, pyruvate => valine / 2-oxobutanoate => isoleucine (module M00019, complete in this genome)
1. Pyruvate => (S)-2-Acetolactate. (S)-2-Acetolactate + CO2 <=> 2 Pyruvate (R00226, EC 2.2.1.6). Catalysed by acetolactate synthase I/II/III large subunit: B1812_19675, B1812_19980; acetolactate synthase I/III small subunit: B1812_19990.
2. (S)-2-Acetolactate <=> 3-Hydroxy-3-methyl-2-oxobutanoic acid (R05071, EC 1.1.1.86). Catalysed by ketol-acid reductoisomerase: B1812_10275.
3. 3-Hydroxy-3-methyl-2-oxobutanoic acid => (R)-2,3-Dihydroxy-3-methylbutanoate. (R)-2,3-Dihydroxy-3-methylbutanoate + NADP+ <=> 3-Hydroxy-3-methyl-2-oxobutanoic acid + NADPH + H+ (R04440, EC 1.1.1.86). Catalysed by ketol-acid reductoisomerase: B1812_10275.
Alternative to steps 2-3: (S)-2-Acetolactate => (R)-2,3-Dihydroxy-3-methylbutanoate. (R)-2,3-Dihydroxy-3-methylbutanoate + NADP+ <=> (S)-2-Acetolactate + NADPH + H+ (R04439, EC 1.1.1.86). Catalysed by ketol-acid reductoisomerase: B1812_10275.
4. (R)-2,3-Dihydroxy-3-methylbutanoate => 3-Methyl-2-oxobutanoic acid. (R)-2,3-Dihydroxy-3-methylbutanoate <=> 3-Methyl-2-oxobutanoic acid + H2O (R04441, EC 4.2.1.9). Catalysed by dihydroxy-acid dehydratase: B1812_17145.
5. 3-Methyl-2-oxobutanoic acid <=> L-Valine. L-Valine + 2-Oxoglutarate <=> 3-Methyl-2-oxobutanoic acid + L-Glutamate (R01214, EC 2.6.1.42). Catalysed by branched-chain amino acid aminotransferase: B1812_09305, B1812_19775.
6. New starting compound: 2-Oxobutanoate => (S)-2-Aceto-2-hydroxybutanoate. Pyruvate + 2-Oxobutanoate <=> (S)-2-Aceto-2-hydroxybutanoate + CO2 (R08648, EC 2.2.1.6). Catalysed by acetolactate synthase I/II/III large subunit: B1812_19675, B1812_19980; acetolactate synthase I/III small subunit: B1812_19990.
7. (S)-2-Aceto-2-hydroxybutanoate <=> (R)-3-Hydroxy-3-methyl-2-oxopentanoate (R05069, EC 1.1.1.86). Catalysed by ketol-acid reductoisomerase: B1812_10275.
8. (R)-3-Hydroxy-3-methyl-2-oxopentanoate => (R)-2,3-Dihydroxy-3-methylpentanoate. (R)-2,3-Dihydroxy-3-methylpentanoate + NADP+ <=> (R)-3-Hydroxy-3-methyl-2-oxopentanoate + NADPH + H+ (R05068, EC 1.1.1.86). Catalysed by ketol-acid reductoisomerase: B1812_10275.
9. (R)-2,3-Dihydroxy-3-methylpentanoate => (S)-3-Methyl-2-oxopentanoic acid. (R)-2,3-Dihydroxy-3-methylpentanoate <=> (S)-3-Methyl-2-oxopentanoic acid + H2O (R05070, EC 4.2.1.9). Catalysed by dihydroxy-acid dehydratase: B1812_17145.
10. (S)-3-Methyl-2-oxopentanoic acid <=> L-Isoleucine. L-Isoleucine + 2-Oxoglutarate <=> (S)-3-Methyl-2-oxopentanoic acid + L-Glutamate (R02199, EC 2.6.1.42). Catalysed by branched-chain amino acid aminotransferase: B1812_09305, B1812_19775.

Citrate cycle, first carbon oxidation, oxaloacetate => 2-oxoglutarate (module M00010, complete in this genome)
1. Oxaloacetate + Acetyl-CoA => Citrate. Citrate + CoA <=> Acetyl-CoA + H2O + Oxaloacetate (R00351, EC 2.3.3.1). Catalysed by citrate synthase: B1812_12670.
2. Citrate => Isocitrate. Citrate <=> cis-Aconitate + H2O (R01325, EC 4.2.1.3). Catalysed by aconitate hydratase A / 2-methylisocitrate dehydratase: B1812_09145, B1812_09255. Then: Isocitrate <=> cis-Aconitate + H2O (R01900, EC 4.2.1.3). Catalysed by aconitate hydratase A / 2-methylisocitrate dehydratase: B1812_09145, B1812_09255. Alternatively: Citrate <=> Isocitrate (R01324, EC 4.2.1.3). Catalysed by aconitate hydratase A / 2-methylisocitrate dehydratase: B1812_09145, B1812_09255.
3. Isocitrate => 2-Oxoglutarate. Isocitrate + NADP+ <=> Oxalosuccinate + NADPH + H+ (R01899, EC 1.1.1.42). Catalysed by isocitrate dehydrogenase: B1812_14835. Then: Oxalosuccinate <=> 2-Oxoglutarate + CO2 (R00268, EC 1.1.1.42). Catalysed by isocitrate dehydrogenase: B1812_14835. Alternatively: Isocitrate + NADP+ <=> 2-Oxoglutarate + CO2 + NADPH + H+ (R00267, EC 1.1.1.42). Catalysed by isocitrate dehydrogenase: B1812_14835.

Ornithine biosynthesis, glutamate => ornithine (module M00028, complete in this genome)
1. L-Glutamate => N-Acetyl-L-glutamate. Acetyl-CoA + L-Glutamate <=> CoA + N-Acetyl-L-glutamate (R00259, EC 2.3.1.1). Catalysed by glutamate N-acetyltransferase / amino-acid N-acetyltransferase: B1812_01810.
2. N-Acetyl-L-glutamate => N-Acetyl-L-glutamate 5-phosphate. ATP + N-Acetyl-L-glutamate <=> ADP + N-Acetyl-L-glutamate 5-phosphate (R02649, EC 2.7.2.8). Catalysed by acetylglutamate kinase: B1812_13915.
3. N-Acetyl-L-glutamate 5-phosphate => N-Acetyl-L-glutamate 5-semialdehyde. N-Acetyl-L-glutamate 5-semialdehyde + Orthophosphate + NADP+ <=> N-Acetyl-L-glutamate 5-phosphate + NADPH + H+ (R03443, EC 1.2.1.38). Catalysed by N-acetyl-gamma-glutamyl-phosphate reductase: B1812_15690.
4. N-Acetyl-L-glutamate 5-semialdehyde => N-Acetylornithine. N-Acetylornithine + 2-Oxoglutarate <=> N-Acetyl-L-glutamate 5-semialdehyde + L-Glutamate (R02283, EC 2.6.1.11). Catalysed by acetylornithine/N-succinyldiaminopimelate aminotransferase: B1812_12450.
5. N-Acetylornithine => L-Ornithine. N-Acetylornithine + H2O <=> Acetate + L-Ornithine (R00669, EC 3.5.1.16). Catalysed by acetylornithine deacetylase: B1812_11020. Alternatively: N-Acetylornithine + L-Glutamate <=> L-Ornithine + N-Acetyl-L-glutamate (R02282, EC 2.3.1.35). Catalysed by glutamate N-acetyltransferase / amino-acid N-acetyltransferase: B1812_01810.

Leucine biosynthesis, 2-oxoisovalerate => 2-oxoisocaproate (module M00432, complete in this genome)
1. 3-Methyl-2-oxobutanoic acid + Acetyl-CoA => alpha-Isopropylmalate. alpha-Isopropylmalate + CoA <=> Acetyl-CoA + 3-Methyl-2-oxobutanoic acid + H2O (R01213, EC 2.3.3.13). Catalysed by 2-isopropylmalate synthase: B1812_03430, B1812_18325.
2. alpha-Isopropylmalate => (2R,3S)-3-Isopropylmalate. alpha-Isopropylmalate <=> 2-Isopropylmaleate + H2O (R03968, EC 4.2.1.33). Catalysed by 3-isopropylmalate/(R)-2-methylmalate dehydratase large subunit: B1812_10140; 3-isopropylmalate/(R)-2-methylmalate dehydratase small subunit: B1812_12695. Then: (2R,3S)-3-Isopropylmalate <=> 2-Isopropylmaleate + H2O (R04001, EC 4.2.1.33). Catalysed by 3-isopropylmalate/(R)-2-methylmalate dehydratase large subunit: B1812_10140; 3-isopropylmalate/(R)-2-methylmalate dehydratase small subunit: B1812_12695.
3. (2R,3S)-3-Isopropylmalate => 4-Methyl-2-oxopentanoate. (2R,3S)-3-Isopropylmalate + NAD+ <=> (2S)-2-Isopropyl-3-oxosuccinate + NADH + H+ (R04426, EC 1.1.1.85). Catalysed by 3-isopropylmalate dehydrogenase: B1812_12315. Then: 4-Methyl-2-oxopentanoate + CO2 <=> (2S)-2-Isopropyl-3-oxosuccinate (R01652). Non-enzymatic.

Ectoine biosynthesis, aspartate => ectoine (module M00033, partly present)
1. L-Aspartate => 4-Phospho-L-aspartate. ATP + L-Aspartate <=> ADP + 4-Phospho-L-aspartate (R00480, EC 2.7.2.4). Catalysed by aspartate kinase: B1812_17090.
2. 4-Phospho-L-aspartate => L-Aspartate 4-semialdehyde. L-Aspartate 4-semialdehyde + Orthophosphate + NADP+ <=> 4-Phospho-L-aspartate + NADPH + H+ (R02291, EC 1.2.1.11). Catalysed by aspartate-semialdehyde dehydrogenase: B1812_15795.
3. L-Aspartate 4-semialdehyde => L-2,4-Diaminobutanoate. L-Glutamate + L-Aspartate 4-semialdehyde <=> 2-Oxoglutarate + L-2,4-Diaminobutanoate (R06977, EC 2.6.1.76). Catalysed by diaminobutyrate-2-oxoglutarate transaminase: B1812_21605.
4. L-2,4-Diaminobutanoate => N(gamma)-Acetyldiaminobutyrate. Reaction R06978. No gene is listed for this step.
5. N(gamma)-Acetyldiaminobutyrate => Ectoine. Reaction R06979. No gene is listed for this step.

Isoleucine biosynthesis, pyruvate => 2-oxobutanoate (module M00535, partly present)
1. Pyruvate => (R)-2-Methylmalate. Reaction R07399. No gene is listed for this step.
2. (R)-2-Methylmalate => 2-Methylmaleate. (R)-2-Methylmalate <=> 2-Methylmaleate + H2O (R03896, EC 4.2.1.35). Catalysed by 3-isopropylmalate/(R)-2-methylmalate dehydratase large subunit: B1812_10140; 3-isopropylmalate/(R)-2-methylmalate dehydratase small subunit: B1812_12695.
3. 2-Methylmaleate => D-erythro-3-Methylmalate. 2-Methylmaleate + H2O <=> D-erythro-3-Methylmalate (R03898, EC 4.2.1.35). Catalysed by 3-isopropylmalate/(R)-2-methylmalate dehydratase large subunit: B1812_10140; 3-isopropylmalate/(R)-2-methylmalate dehydratase small subunit: B1812_12695.
4. D-erythro-3-Methylmalate => 2-Oxobutanoate. 2-Oxobutanoate + CO2 + NADH + H+ <=> D-erythro-3-Methylmalate + NAD+ (R00994, EC 1.1.1.85). Catalysed by 3-isopropylmalate dehydrogenase: B1812_12315.

Further reactions
Links 2-Oxoglutarate + L-Phenylalanine and L-Glutamate + Phenylpyruvate. L-Phenylalanine + 2-Oxoglutarate <=> Phenylpyruvate + L-Glutamate (R00694, EC 2.6.1.1). Catalysed by aspartate aminotransferase: B1812_18810.
Links 2-Oxoglutarate + L-Tyrosine and L-Glutamate + 3-(4-Hydroxyphenyl)pyruvate. L-Tyrosine + 2-Oxoglutarate <=> 3-(4-Hydroxyphenyl)pyruvate + L-Glutamate (R00734, EC 2.6.1.1). Catalysed by aspartate aminotransferase: B1812_18810.
2-Oxoglutarate => Succinyl-CoA. 2-Oxoglutarate + CoA + NAD+ <=> Succinyl-CoA + CO2 + NADH + H+ (R08549, EC 1.2.1.105). Catalysed by 2-oxoglutarate dehydrogenase E1 component: B1812_11095; dihydrolipoyl dehydrogenase: B1812_15670, B1812_17770; 2-oxoglutarate dehydrogenase E2 component (dihydrolipoamide succinyltransferase): B1812_10790.
2-Oxoadipate => Glutaryl-CoA. 2-Oxoadipate + CoA + NAD+ <=> Glutaryl-CoA + CO2 + NADH + H+ (R01933, EC 1.2.1.-). Catalysed by dihydrolipoyl dehydrogenase: B1812_15670, B1812_17770; 2-oxoglutarate dehydrogenase E2 component (dihydrolipoamide succinyltransferase): B1812_10790.
Pyruvate => Acetyl-CoA. Pyruvate + CoA + NAD+ <=> Acetyl-CoA + CO2 + NADH + H+ (R00209, EC 1.2.1.104). Catalysed by pyruvate dehydrogenase E1 component subunit alpha: B1812_18235; pyruvate dehydrogenase E1 component subunit beta: B1812_18230; dihydrolipoyl dehydrogenase: B1812_15670, B1812_17770; pyruvate dehydrogenase E2 component (dihydrolipoyllysine-residue acetyltransferase): B1812_10465.
3-Methyl-2-oxobutanoic acid => 2-Methylpropanoyl-CoA. 3-Methyl-2-oxobutanoic acid + CoA + NAD+ <=> 2-Methylpropanoyl-CoA + CO2 + NADH + H+ (R01210, EC 1.2.1.25). Catalysed by 2-oxoisovalerate dehydrogenase E1 component subunit alpha: B1812_16420; 2-oxoisovalerate dehydrogenase E1 component subunit beta: B1812_16425; dihydrolipoyl dehydrogenase: B1812_15670, B1812_17770; 2-oxoisovalerate dehydrogenase E2 component (dihydrolipoyl transacylase): B1812_16430.
2-Oxobutanoate <=> (S)-2-Aminobutanoate. (S)-2-Aminobutanoate + 2-Oxoglutarate <=> 2-Oxobutanoate + L-Glutamate (R10991, EC 2.6.1.42). Catalysed by branched-chain amino acid aminotransferase: B1812_09305, B1812_19775.
(S)-3-Methyl-2-oxopentanoic acid => (S)-2-Methylbutanoyl-CoA. (S)-3-Methyl-2-oxopentanoic acid + CoA + NAD+ <=> (S)-2-Methylbutanoyl-CoA + CO2 + NADH + H+ (R03171, EC 1.2.1.25). Catalysed by 2-oxoisovalerate dehydrogenase E1 component subunit alpha: B1812_16420; 2-oxoisovalerate dehydrogenase E1 component subunit beta: B1812_16425; dihydrolipoyl dehydrogenase: B1812_15670, B1812_17770; 2-oxoisovalerate dehydrogenase E2 component (dihydrolipoyl transacylase): B1812_16430.
Oxaloacetate <=> L-Aspartate. L-Aspartate + 2-Oxoglutarate <=> Oxaloacetate + L-Glutamate (R00355, EC 2.6.1.1). Catalysed by aspartate aminotransferase: B1812_18810.
alpha-Isopropylmalate => (2R,3S)-3-Isopropylmalate. (2R,3S)-3-Isopropylmalate <=> alpha-Isopropylmalate (R10170, EC 4.2.1.33). Catalysed by 3-isopropylmalate/(R)-2-methylmalate dehydratase large subunit: B1812_10140; 3-isopropylmalate/(R)-2-methylmalate dehydratase small subunit: B1812_12695.
(2R,3S)-3-Isopropylmalate => 4-Methyl-2-oxopentanoate. (2R,3S)-3-Isopropylmalate + NAD+ <=> 4-Methyl-2-oxopentanoate + CO2 + NADH + H+ (R10052, EC 1.1.1.85). Catalysed by 3-isopropylmalate dehydrogenase: B1812_12315.
4-Methyl-2-oxopentanoate <=> L-Leucine. L-Leucine + 2-Oxoglutarate <=> 4-Methyl-2-oxopentanoate + L-Glutamate (R01090, EC 2.6.1.42). Catalysed by branched-chain amino acid aminotransferase: B1812_09305, B1812_19775.
4-Methyl-2-oxopentanoate => 3-Methylbutanoyl-CoA. 4-Methyl-2-oxopentanoate + CoA + NAD+ <=> 3-Methylbutanoyl-CoA + CO2 + NADH + H+ (R01651, EC 1.2.1.25). Catalysed by 2-oxoisovalerate dehydrogenase E1 component subunit alpha: B1812_16420; 2-oxoisovalerate dehydrogenase E1 component subunit beta: B1812_16425; dihydrolipoyl dehydrogenase: B1812_15670, B1812_17770; 2-oxoisovalerate dehydrogenase E2 component (dihydrolipoyl transacylase): B1812_16430.
L-Alanine <=> Pyruvate. L-Alanine + Glyoxylate <=> Pyruvate + Glycine (R00369, EC 2.6.1.44). Catalysed by alanine-glyoxylate transaminase / serine-glyoxylate transaminase / serine-pyruvate transaminase: B1812_17505.
2-(2'-Methylthio)ethylmalic acid <=> 3-(2'-Methylthio)ethylmalic acid (R08620, EC 4.2.1.170). Catalysed by 3-isopropylmalate/(R)-2-methylmalate dehydratase large subunit: B1812_10140.
Links 2-Oxo-5-methylthiopentanoic acid and Homomethionine. 2-Oxo-5-methylthiopentanoic acid + L-Amino acid <=> Homomethionine + 2-Oxo acid (R08622, EC 2.6.1.-). Catalysed by branched-chain amino acid aminotransferase: B1812_09305, B1812_19775.
2-(3'-Methylthio)propylmalic acid <=> 3-(3'-Methylthio)propylmalic acid (R08624, EC 4.2.1.170). Catalysed by 3-isopropylmalate/(R)-2-methylmalate dehydratase large subunit: B1812_10140.
Links 2-Oxo-6-methylthiohexanoic acid and Dihomomethionine. 2-Oxo-6-methylthiohexanoic acid + L-Amino acid <=> Dihomomethionine + 2-Oxo acid (R08626, EC 2.6.1.-). Catalysed by branched-chain amino acid aminotransferase: B1812_09305, B1812_19775.
2-(4'-Methylthio)butylmalic acid <=> 3-(4'-Methylthio)butylmalic acid (R08628, EC 4.2.1.170). Catalysed by 3-isopropylmalate/(R)-2-methylmalate dehydratase large subunit: B1812_10140.
2-(5'-Methylthio)pentylmalic acid <=> 3-(5'-Methylthio)pentylmalic acid (R08634, EC 4.2.1.170). Catalysed by 3-isopropylmalate/(R)-2-methylmalate dehydratase large subunit: B1812_10140.
2-(6'-Methylthio)hexylmalic acid <=> 3-(6'-Methylthio)hexylmalic acid (R08641, EC 4.2.1.170). Catalysed by 3-isopropylmalate/(R)-2-methylmalate dehydratase large subunit: B1812_10140.
2-(7'-Methylthio)heptylmalic acid <=> 3-(7'-Methylthio)heptylmalic acid (R08645, EC 4.2.1.170). Catalysed by 3-isopropylmalate/(R)-2-methylmalate dehydratase large subunit: B1812_10140.

Modules complete in this genome
Valine/isoleucine biosynthesis, pyruvate => valine / 2-oxobutanoate => isoleucine (M00019)
Ornithine biosynthesis, glutamate => ornithine (M00028)
Citrate cycle, first carbon oxidation, oxaloacetate => 2-oxoglutarate (M00010)
Citrate cycle, second carbon oxidation, 2-oxoglutarate => oxaloacetate (M00011)
Leucine biosynthesis, 2-oxoisovalerate => 2-oxoisocaproate (M00432)
Pyruvate oxidation, pyruvate => acetyl-CoA (M00307)
